Ubiquinone and other terpenoid-quinone biosynthesis in Streptococcus oralis (strain Uo5)
Subsystem of Path2Models BMID000000140994, a genome-scale metabolic model of Streptococcus oralis (strain Uo5). It holds 1 reaction.
The model assigns no subsystems; reactions are grouped by the KEGG pathway of their KEGG reaction, so a group may be only a fragment of its pathway. Arrows are two-way because the pipeline did not curate directions.

1. L-tyrosine:2-oxoglutarate aminotransferase, EC 2.6.1.1, 2.6.1.5, 2.6.1.57, 2.6.1.9
   2-oxoglutarate + L-tyrosine zwitterion <=> 3-(4-hydroxyphenyl)pyruvate + L-glutamate  (intracellular)